SRR9220676.asm1 (Gibbons-Lab/2021_microbiome_course_data): Mannan Metabolism
Organism: an organism or community that the file does not name
7 reactions and 1 gene.
The model file names no subsystems; reactions are grouped by the subsystem or pathway that their identifiers have in BiGG, VMH, KEGG or MetaCyc, so a group may be only a fragment of its pathway.

- Galactomannan(n=4 repeat units mannose, alpha-1,4 man) + 3 H2O -> D-Galactose + 3 D-Mannose in the cytosol. Hydrolysis of galactomannan, encoded by k141_127_8. MetaNetX MNXR99988.
- Galactomannan(n=6 repeat units mannose, alpha-1,4 man) + 5 H2O -> 2 D-Galactose + 4 D-Mannose in the cytosol. Hydrolysis of galactomannan, encoded by k141_127_8. MetaNetX MNXR99990.
- Glucomannan (n=4 repeat units, glc beta-1,4 man) + 3 H2O -> D-Glucose + 3 D-Mannose in the cytosol. Hydrolysis of glucomannan, encoded by k141_127_8. MetaNetX MNXR100181.
- Glucomannan (n=6 repeat units, glc beta-1,4 man) + 5 H2O -> 2 D-Glucose + 4 D-Mannose in the cytosol. Hydrolysis of glucomannan, encoded by k141_127_8. MetaNetX MNXR100183.
- H2O + Mannotetraose -> D-Mannose + Mannotriose (beta-1,4) in the cytosol. Mannase, encoded by k141_127_8. MetaNetX MNXR101388.
- H2O + Mannotriose (beta-1,4) -> D-Mannose + Mannobiose (beta-1,4) in the cytosol. Mannase, encoded by k141_127_8. MetaNetX MNXR101387.
- H2O + Mannobiose (beta-1,4) -> 2 D-Mannose in the cytosol. Mannase, encoded by k141_127_8. MetaNetX MNXR101386.